Peptide metabolism in Staphylococcus epidermidis NIHLM023
Subsystem of AGORA2 Staphylococcus epidermidis NIHLM023, a genome-scale metabolic model of Staphylococcus epidermidis NIHLM023, version 2.01. It holds 18 reactions and 4 genes.

- L-alanyl-L-aspartate + H2O <-> L-alanine + L-aspartate in the cytosol. Hydrolysis of L-alanyl-L-aspartate (EC 3.4.11.23), encoded by (WP_002447444.1 or HMPREF9983_RS02950) or HMPREF9983_RS03125 or HMPREF9983_RS08045. MetaNetX MNXR63966.
- L-alanyl-L-glutamine + H2O <-> L-alanine + L-glutamine in the cytosol. Hydrolysis of L-alanyl-L-glutamine (EC 3.4.11.23), encoded by (HMPREF9983_RS02950 or WP_002447444.1) or HMPREF9983_RS03125 or HMPREF9983_RS08045. MetaNetX MNXR63967.
- L-alanyl-L-glutamate + H2O <-> L-alanine + L-glutamate in the cytosol. Hydrolysis of L-alanyl-L-glutamate (EC 3.4.11.23), encoded by (WP_002447444.1 or HMPREF9983_RS02950) or HMPREF9983_RS03125 or HMPREF9983_RS08045. MetaNetX MNXR46338.
- L-alanylglycine + H2O <-> L-alanine + Glycine in the cytosol. Hydrolysis of L-alanylglycine (EC 3.4.11.23), encoded by (WP_002447444.1 or HMPREF9983_RS02950) or HMPREF9983_RS03125 or HMPREF9983_RS08045. MetaNetX MNXR63968.
- L-alanyl-L-histidine + H2O <-> L-alanine + L-histidine in the cytosol. Hydrolysis of L-alanyl-L-histidine (EC 3.4.11.23), encoded by (WP_002447444.1 or HMPREF9983_RS02950) or HMPREF9983_RS03125 or HMPREF9983_RS08045. MetaNetX MNXR63969.
- L-alanyl-L-leucine + H2O <-> L-alanine + L-leucine in the cytosol. Hydrolysis of L-alanyl-L-leucine (EC 3.4.11.23), encoded by (WP_002447444.1 or HMPREF9983_RS02950) or HMPREF9983_RS03125 or HMPREF9983_RS08045. MetaNetX MNXR14387.
- L-alanyl-L-threonine + H2O <-> L-alanine + L-threonine in the cytosol. Hydrolysis of L-alanyl-L-threonine (EC 3.4.11.23), encoded by (HMPREF9983_RS02950 or WP_002447444.1) or HMPREF9983_RS03125 or HMPREF9983_RS08045. MetaNetX MNXR80879.
- H2O + L-methionyl-L-alanine <-> L-alanine + L-methionine in the cytosol. Hydrolysis of L-methionyl-L-alanine (EC 3.4.11.23), encoded by (WP_002447444.1 or HMPREF9983_RS02950) or HMPREF9983_RS03125 or HMPREF9983_RS08045. MetaNetX MNXR80876.
- Glycyl-L-methionine + H2O <-> Glycine + L-methionine in the cytosol. Hydrolysis of Glycyl-L-methionine (EC 3.4.11.23), encoded by (HMPREF9983_RS02950 or WP_002447444.1) or HMPREF9983_RS03125 or HMPREF9983_RS08045. MetaNetX MNXR63965.
- Glycyl-L-asparagine + H2O <-> L-asparagine + Glycine in the cytosol. Hydrolysis of Glycyl-L-asparagine (EC 3.4.11.23), encoded by (WP_002447444.1 or HMPREF9983_RS02950) or HMPREF9983_RS03125 or HMPREF9983_RS08045. MetaNetX MNXR63971.
- Glycyl-L-aspartate + H2O <-> L-aspartate + Glycine in the cytosol. Hydrolysis of Glycyl-L-aspartate (EC 3.4.11.23), encoded by (HMPREF9983_RS02950 or WP_002447444.1) or HMPREF9983_RS03125 or HMPREF9983_RS08045. MetaNetX MNXR63975.
- Glycyl-L-glutamine + H2O <-> L-glutamine + Glycine in the cytosol. Hydrolysis of Glycyl-L-glutamine (EC 3.4.11.23), encoded by (HMPREF9983_RS02950 or WP_002447444.1) or HMPREF9983_RS03125 or HMPREF9983_RS08045. MetaNetX MNXR63972.
- Glycyl-L-glutamate + H2O <-> L-glutamate + Glycine in the cytosol. Hydrolysis of Glycyl-L-glutamate (EC 3.4.11.23), encoded by (WP_002447444.1 or HMPREF9983_RS02950) or HMPREF9983_RS03125 or HMPREF9983_RS08045. MetaNetX MNXR63973.
- Glycylleucine + H2O <-> Glycine + L-leucine in the cytosol. Hydrolysis of Glycylleucine (EC 3.4.11.2), encoded by (HMPREF9983_RS02950 or WP_002447444.1) or HMPREF9983_RS03125 or HMPREF9983_RS08045. MetaNetX MNXR100349.
- Glycylphenylalanine + H2O <-> Glycine + L-phenylalanine in the cytosol. Hydrolysis of Glycylphenylalanine (EC 3.4.11.2), encoded by (HMPREF9983_RS02950 or WP_002447444.1) or HMPREF9983_RS03125 or HMPREF9983_RS08045. MetaNetX MNXR100357.
- Glycylproline + H2O <-> Glycine + L-proline in the cytosol. Hydrolysis of Prolylglycine (EC 3.4.13.18), encoded by (WP_002447444.1 or HMPREF9983_RS02950) or HMPREF9983_RS03125 or HMPREF9983_RS08045. MetaNetX MNXR100360.
- Glycyl-L-tyrosine + H2O <-> Glycine + L-tyrosine in the cytosol. Hydrolysis of Glycyl-L-tyrosine (EC 3.4.11.23), encoded by (WP_002447444.1 or HMPREF9983_RS02950) or HMPREF9983_RS03125 or HMPREF9983_RS08045. MetaNetX MNXR29607.
- Gly-Cys + H2O -> L-cysteine + Glycine in the cytosol. Gly-Cys aminopeptidase, encoded by (HMPREF9983_RS02950 or WP_002447444.1) or HMPREF9983_RS03125 or HMPREF9983_RS08045. MetaNetX MNXR29604.